iCTH664 (maranasgroup/iCTH669): Butanoate metabolism
Organism: an organism or community that the file does not name
4 reactions and 7 genes.
The model file names no subsystems; reactions are grouped by the subsystem or pathway that their identifiers have in BiGG, VMH, KEGG or MetaCyc, so a group may be only a fragment of its pathway.

1. Butanal:NAD+ oxidoreductase (CoA-acylating), EC 1.2.1.10, 1.2.1.57
   Butyryl CoA c + H plus c + NADH_c → Butanal_c + CoA_c + NAD_c  (cytosol)
   Genes: GenBank_iron__containing_alcohol_dehydrogenase_Clo1313_1798

2. (R,R)-Butane-2,3-diol:NAD+ oxidoreductase, EC 1.1.1.4, 1.1.1.-, 1.1.1.303, 1.1.1.76, 1.1.1.304
   ACTN + H plus c + NADH_c → BDOH_c + NAD_c  (cytosol)
   Genes: GenBank_iron__containing_alcohol_dehydrogenase_Clo1313_2130 or GenBank_nucleotide_sugar_dehydrogenase_Clo1313_3003

3. 2-hydroxyglutaryl-CoA dehydratase, EC 4.2.1.-
   Glutaconyl 1 CoA c + H2O_c + H plus c ⇌ 2 Hydroxyglutaryl CoA c  (cytosol)
   Genes: GenBank_polysaccharide_biosynthesis_protein_CapD_Clo1313_2997 or GenBank_polysaccharide_biosynthesis_protein_CapD_Clo1313_0239 or GenBank_polysaccharide_biosynthesis_protein_CapD_Clo1313_2905 or GenBank_2__hydroxyglutaryl__CoA_dehydratase_D__component_Clo1313_0654

4. meso-2,3-butanediol:NAD+ oxidoreductase, EC 1.1.1.5
   ACTN + H plus c + NADH_c → S S 2 3 Butanediol c + NAD_c  (cytosol)
   Genes: GenBank_iron__containing_alcohol_dehydrogenase_Clo1313_2130 or GenBank_nucleotide_sugar_dehydrogenase_Clo1313_3003

Genes: GenBank_iron__containing_alcohol_dehydrogenase_Clo1313_1798, GenBank_iron__containing_alcohol_dehydrogenase_Clo1313_2130, GenBank_nucleotide_sugar_dehydrogenase_Clo1313_3003, GenBank_polysaccharide_biosynthesis_protein_CapD_Clo1313_2997, GenBank_polysaccharide_biosynthesis_protein_CapD_Clo1313_0239, GenBank_polysaccharide_biosynthesis_protein_CapD_Clo1313_2905, GenBank_2__hydroxyglutaryl__CoA_dehydratase_D__component_Clo1313_0654